Metabolic pathways - Serratia proteamaculans (part 7 of 10)
KEGG pathway spe01100
Organism: Serratia proteamaculans (Prokaryotes > Bacteria > Enterobacteria > Serratia)
Derived from the reference map by orthology, which does not show that the pathway is active here.

## Further reactions
* Propanoyl-CoA <=> Propanoyl phosphate. Propanoyl-CoA + Orthophosphate <=> Propanoyl phosphate + CoA (R00921, EC 2.3.1.8). Catalysed by phosphate acetyltransferase: Spro_3317.
* Propanoyl-CoA <=> 2-Methylacetoacetyl-CoA. Propanoyl-CoA + Acetyl-CoA <=> CoA + 2-Methylacetoacetyl-CoA (R00927, EC 2.3.1.16). Catalysed by acetyl-CoA acyltransferase: Spro_4857, Spro_0260, Spro_3379.
* 2,5-Dichloro-4-oxohex-2-enedioate <=> 2,5-Dichloro-carboxymethylenebut-2-en-4-olide. 2,5-Dichloro-carboxymethylenebut-2-en-4-olide + H2O <=> 2,5-Dichloro-4-oxohex-2-enedioate (R06835, EC 3.1.1.45). Catalysed by carboxymethylenebutenolidase: Spro_0243.
* Fumarate <=> L-Aspartate. L-Aspartate <=> Fumarate + Ammonia (R00490, EC 4.3.1.1). Catalysed by aspartate ammonia-lyase: Spro_0406.
* L-Glutamate <=> L-Glutamine. L-Glutamine + H2O <=> L-Glutamate + Ammonia (R00256, EC 3.5.1.2, 6.3.5.5). Catalysed by glutaminase: Spro_4040; carbamoyl-phosphate synthase large subunit: Spro_0714; carbamoyl-phosphate synthase small subunit: Spro_0713.
* 2-Oxoglutaramate <=> 2-Oxoglutarate. 2-Oxoglutaramate + H2O <=> 2-Oxoglutarate + Ammonia (R00269, EC 3.5.1.3). Catalysed by omega-amidase: Spro_0940.
* L-Glutamate <=> D-Glutamate (R00260, EC 5.1.1.3). Catalysed by glutamate racemase: Spro_4769.
* 2-Oxoglutarate <=> L-Glutamate. 2 L-Glutamate + NADP+ <=> L-Glutamine + 2-Oxoglutarate + NADPH + H+ (R00114, EC 1.4.1.13). Catalysed by glutamate synthase (NADPH) large chain: Spro_4344; glutamate synthase (NADPH) small chain: Spro_4345.
* L-Glutamate <=> (S)-1-Pyrroline-5-carboxylate. (S)-1-Pyrroline-5-carboxylate + NAD+ + 2 H2O <=> L-Glutamate + NADH + H+ (R00707, EC 1.2.1.88). Catalysed by RHH-type transcriptional regulator, proline utilization regulon repressor / proline dehydrogenase / delta 1-pyrroline-5-carboxylate dehydrogenase: Spro_2931.
* 2-Oxoglutarate <=> L-Glutamate. L-Glutamate + NAD+ + H2O <=> 2-Oxoglutarate + Ammonia + NADH + H+ (R00243, EC 1.4.1.3). Catalysed by glutamate dehydrogenase (NAD(P)+): Spro_2473.
* Glyoxylate <=> Glycolate. Glycolate + NADP+ <=> Glyoxylate + NADPH + H+ (R00465, EC 1.1.1.79). Catalysed by glyoxylate/hydroxypyruvate/2-ketogluconate reductase: Spro_0057; glyoxylate/hydroxypyruvate reductase: Spro_1933.
* (4R)-4-Hydroxy-2-oxoglutarate <=> L-erythro-4-Hydroxyglutamate. L-erythro-4-Hydroxyglutamate + 2-Oxoglutarate <=> (4R)-4-Hydroxy-2-oxoglutarate + L-Glutamate (R05052, EC 2.6.1.1). Catalysed by aspartate aminotransferase: Spro_4067; aspartate aminotransferase: Spro_1729.
* L-erythro-4-Hydroxyglutamate <=> L-1-Pyrroline-3-hydroxy-5-carboxylate. L-1-Pyrroline-3-hydroxy-5-carboxylate + NAD+ + 2 H2O <=> L-erythro-4-Hydroxyglutamate + NADH + H+ (R04444, EC 1.2.1.88). Catalysed by RHH-type transcriptional regulator, proline utilization regulon repressor / proline dehydrogenase / delta 1-pyrroline-5-carboxylate dehydrogenase: Spro_2931.
* L-erythro-4-Hydroxyglutamate <=> L-1-Pyrroline-3-hydroxy-5-carboxylate. L-1-Pyrroline-3-hydroxy-5-carboxylate + NADP+ + 2 H2O <=> L-erythro-4-Hydroxyglutamate + NADPH + H+ (R04445, EC 1.2.1.88). Catalysed by RHH-type transcriptional regulator, proline utilization regulon repressor / proline dehydrogenase / delta 1-pyrroline-5-carboxylate dehydrogenase: Spro_2931.
* L-erythro-4-Hydroxyglutamate <=> L-4-Hydroxyglutamate semialdehyde. L-erythro-4-Hydroxyglutamate + NADH + H+ <=> L-4-Hydroxyglutamate semialdehyde + NAD+ + H2O (R05051, EC 1.2.1.88). Catalysed by RHH-type transcriptional regulator, proline utilization regulon repressor / proline dehydrogenase / delta 1-pyrroline-5-carboxylate dehydrogenase: Spro_2931.
* Pyridoxine <=> Pyridoxine phosphate. ATP + Pyridoxine <=> ADP + Pyridoxine phosphate (R01909, EC 2.7.1.35). Catalysed by pyridoxine kinase: Spro_2220, Spro_2566.
* Hydroxypyruvate <=> 2-Hydroxy-3-oxopropanoate (R01394, EC 5.3.1.22). Catalysed by hydroxypyruvate isomerase: Spro_2394.
* Glycine <=> L-2-Amino-3-oxobutanoic acid. Acetyl-CoA + Glycine <=> CoA + L-2-Amino-3-oxobutanoic acid (R00371, EC 2.3.1.29). Catalysed by glycine C-acetyltransferase: Spro_4824.
* Glycine <=> L-Threonine. L-Threonine <=> Glycine + Acetaldehyde (R00751, EC 4.1.2.48). Catalysed by threonine aldolase: Spro_1663.
* L-Threonine <=> L-2-Amino-3-oxobutanoic acid. L-Threonine + NAD+ <=> L-2-Amino-3-oxobutanoic acid + NADH + H+ (R01465, EC 1.1.1.103). Catalysed by threonine 3-dehydrogenase: Spro_4823.
* Ammonia <=> Hydroxylamine. Ammonia + NAD+ + H2O <=> Hydroxylamine + NADH + H+ (R00143, EC 1.7.99.1). Catalysed by hydroxylamine reductase: Spro_1666.
* Ammonia <=> Carbamoyl phosphate. ATP + Ammonia + HCO3- <=> ADP + Carbamoyl phosphate + H2O (R00150, EC 2.7.2.2). Catalysed by carbamate kinase: Spro_3187.
* Carbamoyl phosphate + Oxamate <=> Oxalureate. Carbamoyl phosphate + Oxamate <=> Orthophosphate + Oxalureate (R02937, EC 2.1.3.5). Catalysed by oxamate carbamoyltransferase: Spro_0928.
* Pyruvate <=> (S)-Lactate. (S)-Lactate + 2 Ferricytochrome c <=> Pyruvate + 2 Ferrocytochrome c + 2 H+ (R00196, EC 1.1.2.3). Catalysed by L-lactate dehydrogenase (cytochrome): Spro_3855.
* Acetate <=> Acetyl adenylate. ATP + Acetate <=> Diphosphate + Acetyl adenylate (R00316, EC 6.2.1.1). Catalysed by acetyl-CoA synthetase: Spro_0297.
* Acetyl adenylate <=> Acetyl-CoA. Acetyl adenylate + CoA <=> AMP + Acetyl-CoA (R00236, EC 6.2.1.1). Catalysed by acetyl-CoA synthetase: Spro_0297.
* Acetaldehyde <=> Acetate. Acetaldehyde + NAD+ + H2O <=> Acetate + NADH + H+ (R00710, EC 1.2.1.3). Catalysed by aldehyde dehydrogenase (NAD+): Spro_3867.
* Acetaldehyde <=> Acetate. Acetaldehyde + NADP+ + H2O <=> Acetate + NADPH + H+ (R00711, EC 1.2.1.-). Catalysed by aldehyde dehydrogenase: Spro_2410.
* Methylphosphonate <=> alpha-D-Ribose 1-methylphosphonate 5-triphosphate. ATP + Methylphosphonate <=> alpha-D-Ribose 1-methylphosphonate 5-triphosphate + Adenine (R10185, EC 2.7.8.37). Catalysed by alpha-D-ribose 1-methylphosphonate 5-triphosphate synthase subunit PhnL: Spro_0516; alpha-D-ribose 1-methylphosphonate 5-triphosphate synthase subunit PhnI: Spro_0519; alpha-D-ribose 1-methylphosphonate 5-triphosphate synthase subunit PhnH: Spro_0520; alpha-D-ribose 1-methylphosphonate 5-triphosphate synthase subunit PhnG: Spro_0521.
* alpha-D-Ribose 1-methylphosphonate 5-triphosphate <=> alpha-D-Ribose 1-methylphosphonate 5-phosphate. alpha-D-Ribose 1-methylphosphonate 5-triphosphate + H2O <=> alpha-D-Ribose 1-methylphosphonate 5-phosphate + Diphosphate (R10186, EC 3.6.1.63). Catalysed by alpha-D-ribose 1-methylphosphonate 5-triphosphate diphosphatase: Spro_0515.
* alpha-D-Ribose 1-methylphosphonate 5-phosphate <=> alpha-D-Ribose 1,2-cyclic phosphate 5-phosphate. alpha-D-Ribose 1-methylphosphonate 5-phosphate + S-Adenosyl-L-methionine + Reduced acceptor <=> alpha-D-Ribose 1,2-cyclic phosphate 5-phosphate + Methane + L-Methionine + 5'-Deoxyadenosine + Acceptor (R10204, EC 4.7.1.1). Catalysed by alpha-D-ribose 1-methylphosphonate 5-phosphate C-P lyase: Spro_0518.
* alpha-D-Ribose 1,2-cyclic phosphate 5-phosphate <=> D-Ribose 1,5-bisphosphate. alpha-D-Ribose 1,2-cyclic phosphate 5-phosphate + H2O <=> D-Ribose 1,5-bisphosphate (R10205, EC 3.1.4.55). Catalysed by phosphoribosyl 1,2-cyclic phosphate phosphodiesterase: Spro_0512.
* D-Ribose 1,5-bisphosphate <=> 5-Phospho-alpha-D-ribose 1-diphosphate. D-Ribose 1,5-bisphosphate + ATP <=> 5-Phospho-alpha-D-ribose 1-diphosphate + ADP (R06836, EC 2.7.4.23). Catalysed by ribose 1,5-bisphosphokinase: Spro_0514.
* Acetyl phosphate <=> Acetate. Acetyl phosphate + H2O <=> Acetate + Orthophosphate (R00317, EC 3.6.1.7). Catalysed by acylphosphatase: Spro_1765.
* Pyruvate <=> Acetyl-CoA. Acetyl-CoA + Formate <=> CoA + Pyruvate (R00212, EC 2.3.1.54). Catalysed by formate C-acetyltransferase: Spro_1702.
* Pyruvate <=> (R)-Lactate. (R)-Lactate + NAD+ <=> Pyruvate + NADH + H+ (R00704, EC 1.1.1.28). Catalysed by D-lactate dehydrogenase (quinone): Spro_1364; D-lactate dehydrogenase: Spro_2600.
* Pyruvate <=> L-Cysteine. L-Cysteine + H2O <=> Hydrogen sulfide + Pyruvate + Ammonia (R00782, EC 4.4.1.1, 4.4.1.13). Catalysed by cystathionine gamma-lyase: Spro_1626; cysteine-S-conjugate beta-lyase: Spro_4212; cysteine-S-conjugate beta-lyase: Spro_2262, Spro_2789, Spro_3618.
* L-Cystine <=> Thiocysteine. L-Cystine + H2O <=> Pyruvate + Ammonia + Thiocysteine (R02408, EC 4.4.1.1, 4.4.1.13). Catalysed by cystathionine gamma-lyase: Spro_1626; cysteine-S-conjugate beta-lyase: Spro_4212; cysteine-S-conjugate beta-lyase: Spro_2262, Spro_2789, Spro_3618.
* L-Cysteate <=> 3-Sulfopyruvate. L-Cysteate + 2-Oxoglutarate <=> 3-Sulfopyruvate + L-Glutamate (R02433, EC 2.6.1.1). Catalysed by aspartate aminotransferase: Spro_4067; aspartate aminotransferase: Spro_1729.
* D-Alanine <=> D-Alanyl-D-alanine. ATP + 2 D-Alanine <=> ADP + Orthophosphate + D-Alanyl-D-alanine (R01150, EC 6.3.2.4). Catalysed by D-alanine-D-alanine ligase: Spro_0763, Spro_1367.
* Pyruvate <=> Mercaptopyruvate. Mercaptopyruvate + Thioredoxin <=> Hydrogen sulfide + Pyruvate + Thioredoxin disulfide (R03105, EC 2.8.1.2). Catalysed by thiosulfate/3-mercaptopyruvate sulfurtransferase: Spro_1432.
* L-Cysteine <=> D-Cysteine (R00903, EC 5.1.1.10). Catalysed by amino-acid racemase: Spro_3409.
* D-Cysteine <=> Pyruvate. D-Cysteine + H2O <=> Hydrogen sulfide + Ammonia + Pyruvate (R01874, EC 4.4.1.15). Catalysed by D-cysteine desulfhydrase: Spro_2937.
* Pyruvate <=> Acetate. Pyruvate + Ubiquinone + H2O <=> Acetate + Ubiquinol + CO2 (R03145, EC 1.2.5.1). Catalysed by pyruvate dehydrogenase (quinone): Spro_1664.
* 3-Sulfinylpyruvate <=> 3-Sulfino-L-alanine. 3-Sulfino-L-alanine + 2-Oxoglutarate <=> 3-Sulfinylpyruvate + L-Glutamate (R02619, EC 2.6.1.1). Catalysed by aspartate aminotransferase: Spro_4067; aspartate aminotransferase: Spro_1729.
* L-Cysteine + [Enzyme]-cysteine <=> [Enzyme]-S-sulfanylcysteine. [Enzyme]-cysteine + L-Cysteine <=> [Enzyme]-S-sulfanylcysteine + L-Alanine (R07460, EC 2.8.1.7). Catalysed by cysteine desulfurase: Spro_3627.
* Pyruvate <=> (R)-Lactate. (R)-Lactate + Quinone <=> Pyruvate + Hydroquinone (R11591, EC 1.1.5.12). Catalysed by D-lactate dehydrogenase (quinone): Spro_1364.
* Mercaptopyruvate <=> L-Cysteine. L-Cysteine + 2-Oxoglutarate <=> Mercaptopyruvate + Glutamate (R00896, EC 2.6.1.1). Catalysed by aspartate aminotransferase: Spro_4067; aspartate aminotransferase: Spro_1729.
* Methylglyoxal <=> Hydroxyacetone. Methylglyoxal + NADPH + H+ <=> Hydroxyacetone + NADP+ (R02528, EC 1.1.1.-). Catalysed by NADP-dependent alcohol dehydrogenase: Spro_4215.
* Phosphoenolpyruvate <=> Pyruvate. Nucleoside triphosphate + Pyruvate <=> NDP + Phosphoenolpyruvate (R02320, EC 2.7.1.40). Catalysed by pyruvate kinase: Spro_2187, Spro_2770.
* Oxaloacetate <=> L-Aspartate. L-Aspartate + H2O + Oxygen <=> Oxaloacetate + Ammonia + Hydrogen peroxide (R00357, EC 1.4.3.16). Catalysed by L-aspartate oxidase: Spro_3677.
* 2-Oxoglutarate <=> Succinyl-CoA. 2-Oxoglutarate + CoA + NAD+ <=> Succinyl-CoA + CO2 + NADH + H+ (R08549, EC 1.2.1.105). Catalysed by 2-oxoglutarate dehydrogenase E1 component: Spro_1267; dihydrolipoyl dehydrogenase: Spro_4009, Spro_4777; 2-oxoglutarate dehydrogenase E2 component (dihydrolipoamide succinyltransferase): Spro_1268.
* D-Glutamate <=> D-Glutamine. D-Glutamine + H2O <=> D-Glutamate + Ammonia (R01579, EC 3.5.1.2). Catalysed by glutaminase: Spro_4040.
* L-Glutamine <=> D-Glutamine (R00579, EC 5.1.1.10). Catalysed by amino-acid racemase: Spro_3409.
* (3S)-Citramalyl-CoA <=> Itaconyl-CoA. (3S)-Citramalyl-CoA <=> Itaconyl-CoA + H2O (R02491, EC 4.2.1.56). Catalysed by itaconyl-CoA hydratase: Spro_3023.
* Long-chain acyl-[acyl-carrier protein] <=> 5'-Methylthioadenosine. Acyl-[acyl-carrier protein] + S-Adenosyl-L-methionine <=> Acyl-carrier protein + 5'-Methylthioadenosine + N-Acyl-L-homoserine lactone (R08940, EC 2.3.1.184). Catalysed by acyl homoserine lactone synthase: Spro_0067.
* Succinate semialdehyde <=> 2,4-Dihydroxyhept-2-enedioate. Succinate semialdehyde + Pyruvate <=> 2,4-Dihydroxyhept-2-enedioate (R01647, EC 4.1.2.52). Catalysed by 4-hydroxy-2-oxoheptanedioate aldolase: Spro_0631.
* 2-Methylprop-2-enoyl-CoA <=> (S)-3-Hydroxyisobutyryl-CoA. 2-Methylprop-2-enoyl-CoA + H2O <=> (S)-3-Hydroxyisobutyryl-CoA (R04224, EC 4.2.1.17). Catalysed by enoyl-CoA hydratase: Spro_3077; 3-hydroxyacyl-CoA dehydrogenase / enoyl-CoA hydratase / 3-hydroxybutyryl-CoA epimerase: Spro_3378; 3-hydroxyacyl-CoA dehydrogenase / enoyl-CoA hydratase / 3-hydroxybutyryl-CoA epimerase / enoyl-CoA isomerase: Spro_0261.
* (S)-Methylmalonate semialdehyde <=> Propanoyl-CoA. (S)-Methylmalonate semialdehyde + CoA + NAD+ <=> Propanoyl-CoA + CO2 + NADH + H+ (R00935, EC 1.2.1.27). Catalysed by malonate-semialdehyde dehydrogenase (acetylating) / methylmalonate-semialdehyde dehydrogenase: Spro_0606, Spro_4663.
* (S)-Methylmalonate semialdehyde <=> Methylmalonate. (S)-Methylmalonate semialdehyde + NAD+ + H2O <=> Methylmalonate + NADH + H+ (R03869, EC 1.2.1.3). Catalysed by aldehyde dehydrogenase (NAD+): Spro_3867.
* (S)-Methylmalonate semialdehyde <=> L-3-Aminoisobutanoate. L-Alanine + (S)-Methylmalonate semialdehyde <=> Pyruvate + L-3-Aminoisobutanoate (R04187, EC 2.6.1.18). Catalysed by beta-alanine--pyruvate transaminase: Spro_0607.
* (9Z,12Z,15Z)-Octadecatrienoic acid <=> Phosphatidylcholine. Phosphatidylcholine + H2O <=> 1-Acyl-sn-glycero-3-phosphocholine + (9Z,12Z,15Z)-Octadecatrienoic acid (R07859, EC 3.1.1.4). Catalysed by phospholipase A1/A2: Spro_0192.
* (9Z,12Z,15Z)-Octadecatrienoic acid <=> Phosphatidylcholine. Phosphatidylcholine + H2O <=> 2-Acyl-sn-glycero-3-phosphocholine + (9Z,12Z,15Z)-Octadecatrienoic acid (R07860, EC 3.1.1.32). Catalysed by phospholipase A1/A2: Spro_0192.
* D-Phenylalanine <=> Phenylpyruvate. D-Phenylalanine + H2O + Quinone <=> Phenylpyruvate + Ammonia + Hydroquinone (R01374, EC 1.4.5.1). Catalysed by D-amino-acid dehydrogenase: Spro_2746.
* 2-Phenylacetamide <=> Phenylacetic acid. 2-Phenylacetamide + H2O <=> Phenylacetic acid + Ammonia (R02540, EC 3.5.1.4). Catalysed by amidase: Spro_4710.
* Phenylacetic acid <=> Phenylacetaldehyde. Phenylacetaldehyde + NAD+ + H2O <=> Phenylacetic acid + NADH + H+ (R02536, EC 1.2.1.39). Catalysed by phenylacetaldehyde dehydrogenase: Spro_0985.
* 2,5-Dihydroxybenzoate <=> Maleylpyruvate. 2,5-Dihydroxybenzoate + Oxygen <=> Maleylpyruvate (R02656, EC 1.13.11.4). Catalysed by gentisate 1,2-dioxygenase: Spro_4624.
* L-Phenylalanine <=> N-Acetyl-L-phenylalanine. Acetyl-CoA + L-Phenylalanine <=> CoA + N-Acetyl-L-phenylalanine (R00693, EC 2.3.1.53). Catalysed by L-phenylalanine/L-methionine N-acetyltransferase: Spro_4654.
* L-Phenylalanine <=> 2-Phenylacetamide. L-Phenylalanine + Oxygen <=> 2-Phenylacetamide + CO2 (R00698, EC 1.11.1.21). Catalysed by catalase-peroxidase: Spro_3192.
* 4-Hydroxyphenylacetaldehyde <=> 4-Hydroxyphenylacetate. 4-Hydroxyphenylacetaldehyde + NAD+ + H2O <=> 4-Hydroxyphenylacetate + NADH + H+ (R02695, EC 1.2.1.39). Catalysed by phenylacetaldehyde dehydrogenase: Spro_0985.
* 4-Hydroxyphenylacetate <=> 3,4-Dihydroxyphenylacetate. 4-Hydroxyphenylacetate + Oxygen + NADH + H+ <=> 3,4-Dihydroxyphenylacetate + NAD+ + H2O (R02698, EC 1.14.14.9). Catalysed by 4-hydroxyphenylacetate 3-monooxygenase: Spro_0634; flavin reductase (NADH): Spro_0635.
* Mandelonitrile <=> Prunasin. Prunasin + H2O <=> Mandelonitrile + D-Glucose (R02558, EC 3.2.1.21). Catalysed by beta-glucosidase: Spro_1371.
* Prunasin <=> Amygdalin. Prunasin + D-Glucose <=> Amygdalin + H2O (R02985, EC 3.2.1.21). Catalysed by beta-glucosidase: Spro_1371.
* Quercetin <=> Isoquercitrin. Isoquercitrin + H2O <=> Quercetin + beta-D-Glucose (R13065, EC 3.2.1.21). Catalysed by beta-glucosidase: Spro_1371.
* 4-Coumaryl alcohol <=> p-Hydroxyphenyl lignin (R04007, EC 1.11.1.21). Catalysed by catalase-peroxidase: Spro_3192.
* Coniferyl alcohol <=> Guaiacyl lignin (R02596, EC 1.11.1.21). Catalysed by catalase-peroxidase: Spro_3192.
* Sinapyl alcohol <=> Syringyl lignin (R03919, EC 1.11.1.21). Catalysed by catalase-peroxidase: Spro_3192.
* Itaconate <=> Itaconyl-CoA. ATP + Itaconate + CoA <=> ADP + Orthophosphate + Itaconyl-CoA (R02404, EC 6.2.1.5). Catalysed by succinyl-CoA synthetase alpha subunit: Spro_1270; succinyl-CoA synthetase beta subunit: Spro_1269.
* Glycerone phosphate <=> Methylglyoxal. Glycerone phosphate <=> Methylglyoxal + Orthophosphate (R01016, EC 4.2.3.3). Catalysed by methylglyoxal synthase: Spro_1760.
* 2-Deoxy-5-keto-D-gluconic acid 6-phosphate <=> 2-Deoxy-5-keto-D-gluconic acid. 2-Deoxy-5-keto-D-gluconic acid + ATP <=> 2-Deoxy-5-keto-D-gluconic acid 6-phosphate + ADP (R05661, EC 2.7.1.92). Catalysed by 5-dehydro-2-deoxygluconokinase: Spro_4660.
* D-Ribulose 5-phosphate <=> D-Ribulose. ATP + D-Ribulose <=> ADP + D-Ribulose 5-phosphate (R01526, EC 2.7.1.16, 2.7.1.47). Catalysed by L-ribulokinase: Spro_2244; D-ribulokinase: Spro_4697.
* GTP <=> GMP. GTP + H2O <=> GMP + Diphosphate (R00426, EC 3.6.1.9). Catalysed by nucleoside triphosphate diphosphatase: Spro_0793.
* GTP <=> Guanosine 3'-diphosphate 5'-triphosphate. ATP + GTP <=> AMP + Guanosine 3'-diphosphate 5'-triphosphate (R00429, EC 2.7.6.5). Catalysed by GTP pyrophosphokinase: Spro_0792; GTP diphosphokinase / guanosine-3',5'-bis(diphosphate) 3'-diphosphatase: Spro_4869.
* Guanosine 3'-diphosphate 5'-triphosphate <=> Guanosine 3',5'-bis(diphosphate). Guanosine 3'-diphosphate 5'-triphosphate + H2O <=> Guanosine 3',5'-bis(diphosphate) + Orthophosphate (R03409, EC 3.6.1.11, 3.6.1.40). Catalysed by exopolyphosphatase / guanosine-5'-triphosphate,3'-diphosphate pyrophosphatase: Spro_0157, Spro_3542.
* Guanosine 3',5'-bis(diphosphate) <=> GDP. Guanosine 3',5'-bis(diphosphate) + H2O <=> GDP + Diphosphate (R00336, EC 3.1.7.2). Catalysed by GTP diphosphokinase / guanosine-3',5'-bis(diphosphate) 3'-diphosphatase: Spro_4869.
* GDP <=> GTP. GTP + Pyruvate <=> GDP + Phosphoenolpyruvate (R00430, EC 2.7.1.40). Catalysed by pyruvate kinase: Spro_2187, Spro_2770.
* GTP <=> 3',5'-Cyclic GMP. GTP <=> 3',5'-Cyclic GMP + Diphosphate (R00434, EC 4.6.1.1). Catalysed by adenylate cyclase, class 1: Spro_0179.
* 3',5'-Cyclic GMP <=> GMP. 3',5'-Cyclic GMP + H2O <=> GMP (R01234, EC 3.1.4.17). Catalysed by 3',5'-cyclic-nucleotide phosphodiesterase: Spro_1253.
* GMP <=> Guanosine. ATP + Guanosine <=> ADP + GMP (R01228, EC 2.7.1.73). Catalysed by inosine kinase: Spro_1144.
* Guanine <=> GMP. GMP + Diphosphate <=> Guanine + 5-Phospho-alpha-D-ribose 1-diphosphate (R01229, EC 2.4.2.22, 2.4.2.8). Catalysed by hypoxanthine phosphoribosyltransferase: Spro_3998; xanthine phosphoribosyltransferase: Spro_0964.
* Xanthine <=> Xanthosine 5'-phosphate. Xanthosine 5'-phosphate + Diphosphate <=> Xanthine + 5-Phospho-alpha-D-ribose 1-diphosphate (R02142, EC 2.4.2.22, 2.4.2.8). Catalysed by hypoxanthine phosphoribosyltransferase: Spro_3998; xanthine phosphoribosyltransferase: Spro_0964.
* Xanthosine 5'-phosphate <=> Xanthosine. Xanthosine 5'-phosphate + H2O <=> Xanthosine + Orthophosphate (R02719, EC 3.1.3.5). Catalysed by 5'-nucleotidase: Spro_1224; 5'/3'-nucleotidase: Spro_0829; 5'-nucleotidase / UDP-sugar diphosphatase: Spro_1147.
* Xanthosine <=> Xanthine. Xanthosine + Orthophosphate <=> Xanthine + alpha-D-Ribose 1-phosphate (R02297, EC 2.4.2.1). Catalysed by purine-nucleoside phosphorylase: Spro_4255; purine-nucleoside phosphorylase: Spro_0663; purine/pyrimidine-nucleoside phosphorylase: Spro_1026.
* dGTP <=> dGMP. dGTP + H2O <=> dGMP + Diphosphate (R01855, EC 3.6.1.-). Catalysed by XTP/dITP diphosphohydrolase: Spro_4034.
* dGTP <=> Deoxyguanosine. dGTP + H2O <=> Deoxyguanosine + Triphosphate (R01856, EC 3.1.5.1). Catalysed by dGTPase: Spro_0788.
* Deoxyguanosine <=> dGMP. dGMP + H2O <=> Deoxyguanosine + Orthophosphate (R01968, EC 3.1.3.5, 3.1.3.89). Catalysed by 5'-nucleotidase: Spro_1224; 5'/3'-nucleotidase: Spro_0829; 5'-deoxynucleotidase: Spro_3311; 5'-nucleotidase / UDP-sugar diphosphatase: Spro_1147.
* Deoxyguanosine <=> Guanine. Deoxyguanosine + Orthophosphate <=> Guanine + 2-Deoxy-D-ribose 1-phosphate (R01969, EC 2.4.2.1). Catalysed by purine-nucleoside phosphorylase: Spro_4255; purine-nucleoside phosphorylase: Spro_0663.
* GTP <=> dGTP. GTP + Formate <=> dGTP + CO2 + H2O (R11633, EC 1.1.98.6). Catalysed by ribonucleoside-triphosphate reductase (formate): Spro_0525.
* Dihydrofolate <=> Folate. Dihydrofolate + NAD+ <=> Folate + NADH + H+ (R02235, EC 1.5.1.3). Catalysed by dihydrofolate reductase: Spro_0720.
* Folate <=> Tetrahydrofolate. Tetrahydrofolate + 2 NAD+ <=> Folate + 2 NADH + 2 H+ (R00937, EC 1.5.1.3). Catalysed by dihydrofolate reductase: Spro_0720.
* Tetrahydrofolate <=> 10-Formyltetrahydrofolate. 10-Formyltetrahydrofolate + H2O <=> Formate + Tetrahydrofolate (R00944, EC 3.5.1.10). Catalysed by formyltetrahydrofolate deformylase: Spro_2713.
* Folinic acid <=> 5,10-Methenyltetrahydrofolate. ATP + Folinic acid + H+ <=> ADP + Orthophosphate + 5,10-Methenyltetrahydrofolate (R02301, EC 6.3.3.2). Catalysed by 5-formyltetrahydrofolate cyclo-ligase: Spro_3922.
* Tetrahydrofolate <=> 10-Formyltetrahydrofolate. L-Methionyl-tRNA + 10-Formyltetrahydrofolate <=> Tetrahydrofolate + N-Formylmethionyl-tRNA (R03940, EC 2.1.2.9). Catalysed by methionyl-tRNA formyltransferase: Spro_4512.
* Tetrahydrofolate <=> 5,10-Methenyltetrahydrofolate. 5'-Phosphoribosylglycinamide + 5,10-Methenyltetrahydrofolate + H2O <=> 5'-Phosphoribosyl-N-formylglycinamide + Tetrahydrofolate (R04326, EC 2.1.2.2). Catalysed by phosphoribosylglycinamide formyltransferase 1: Spro_3525.
* Folate <=> Tetrahydrofolate. Tetrahydrofolate + 2 NADP+ <=> Folate + 2 NADPH + 2 H+ (R00940, EC 1.5.1.3). Catalysed by dihydrofolate reductase: Spro_0720.
* Dihydrofolate <=> Folate. Dihydrofolate + NADP+ <=> Folate + NADPH + H+ (R02236, EC 1.5.1.3). Catalysed by dihydrofolate reductase: Spro_0720.
* Thiosulfate <=> Sulfite. Thiosulfate + Cyanide ion <=> Sulfite + Thiocyanate (R01931, EC 2.8.1.1). Catalysed by thiosulfate/3-mercaptopyruvate sulfurtransferase: Spro_1432; thiosulfate sulfurtransferase: Spro_4638.
* P1,P4-Bis(5'-adenosyl)tetraphosphate <=> ADP. P1,P4-Bis(5'-adenosyl)tetraphosphate + H2O <=> 2 ADP (R00125, EC 3.6.1.41). Catalysed by bis(5'-nucleosyl)-tetraphosphatase (symmetrical): Spro_0722.
* AMP <=> Adenine. AMP + H2O <=> Adenine + D-Ribose 5-phosphate (R00182, EC 3.2.2.4). Catalysed by AMP nucleosidase: Spro_3127; pyrimidine/purine-5'-nucleotide nucleosidase: Spro_3801.
* Adenosine <=> Adenine. Adenosine + Orthophosphate <=> Adenine + alpha-D-Ribose 1-phosphate (R01561, EC 2.4.2.1). Catalysed by purine-nucleoside phosphorylase: Spro_4255; purine-nucleoside phosphorylase: Spro_0663; purine-nucleoside/S-methyl-5'-thioadenosine phosphorylase / adenosine deaminase: Spro_0885; purine/pyrimidine-nucleoside phosphorylase: Spro_1026.
* AMP <=> Adenine. AMP + Diphosphate <=> Adenine + 5-Phospho-alpha-D-ribose 1-diphosphate (R00190, EC 2.4.2.7). Catalysed by adenine phosphoribosyltransferase: Spro_1134.
* ATP <=> AMP. ATP + H2O <=> AMP + Diphosphate (R00087, EC 3.6.1.9). Catalysed by nucleoside triphosphate diphosphatase: Spro_0793.
* ATP <=> 3',5'-Cyclic AMP. ATP <=> 3',5'-Cyclic AMP + Diphosphate (R00089, EC 4.6.1.1). Catalysed by adenylate cyclase, class 1: Spro_0179.
* 3',5'-Cyclic AMP <=> AMP. 3',5'-Cyclic AMP + H2O <=> AMP (R00191, EC 3.1.4.17, 3.1.4.53). Catalysed by 3',5'-cyclic-nucleotide phosphodiesterase: Spro_1253; 3',5'-cyclic-AMP phosphodiesterase: Spro_4265.
* dATP <=> dADP. dATP + Pyruvate <=> dADP + Phosphoenolpyruvate (R01138, EC 2.7.1.40). Catalysed by pyruvate kinase: Spro_2187, Spro_2770.
* dADP <=> dAMP. ATP + dAMP <=> ADP + dADP (R01547, EC 2.7.4.3). Catalysed by adenylate kinase: Spro_1139.
* dAMP <=> Deoxyadenosine. dAMP + H2O <=> Deoxyadenosine + Orthophosphate (R02088, EC 3.1.3.5, 3.1.3.89). Catalysed by 5'-nucleotidase: Spro_1224; 5'/3'-nucleotidase: Spro_0829; 5'-deoxynucleotidase: Spro_3311; 5'-nucleotidase / UDP-sugar diphosphatase: Spro_1147.
* Deoxyadenosine <=> Deoxyinosine. Deoxyadenosine + H2O <=> Deoxyinosine + Ammonia (R02556, EC 3.5.4.4). Catalysed by adenosine deaminase: Spro_2251.
* Deoxyadenosine <=> Adenine. Deoxyadenosine + Orthophosphate <=> Adenine + 2-Deoxy-D-ribose 1-phosphate (R02557, EC 2.4.2.1). Catalysed by purine-nucleoside phosphorylase: Spro_4255; purine-nucleoside phosphorylase: Spro_0663.
* ATP <=> dATP. ATP + Formate <=> dATP + CO2 + H2O (R11634, EC 1.1.98.6). Catalysed by ribonucleoside-triphosphate reductase (formate): Spro_0525.
* Methanesulfonic acid <=> Sulfite. Methanesulfonic acid + Reduced FMN + Oxygen <=> FMN + Sulfite + H2O + Formaldehyde (R10206, EC 1.14.14.34, 1.14.14.5). Catalysed by FMN reductase: Spro_1739; alkanesulfonate monooxygenase: Spro_1737.
* Dimethyl sulfide <=> Dimethyl sulfoxide. Dimethyl sulfide + Menaquinone + H2O <=> Dimethyl sulfoxide + Menaquinol (R09501, EC 1.8.5.3). Catalysed by anaerobic dimethyl sulfoxide reductase subunit B: Spro_1688; anaerobic dimethyl sulfoxide reductase subunit C: Spro_1689.
* L-Methionine <=> Methanethiol. L-Methionine + H2O <=> Methanethiol + Ammonia + 2-Oxobutanoate (R00654, EC 4.4.1.11). Catalysed by methionine-gamma-lyase: Spro_0798.
* L-Methionine <=> L-Methionine S-oxide. L-Methionine + Thioredoxin disulfide + H2O <=> L-Methionine S-oxide + Thioredoxin (R02025, EC 1.8.4.14). Catalysed by L-methionine (R)-S-oxide reductase: Spro_2117.
* Cob(I)yrinate a,c diamide <=> Adenosyl cobyrinate a,c diamide. Cob(I)yrinate a,c diamide + ATP <=> Adenosyl cobyrinate a,c diamide + Triphosphate (R05220, EC 2.5.1.17). Catalysed by cob(I)alamin adenosyltransferase: Spro_2661.
* 1-(5'-Phosphoribosyl)-5-amino-4-imidazolecarboxamide <=> 5-Amino-4-imidazolecarboxyamide. 1-(5'-Phosphoribosyl)-5-amino-4-imidazolecarboxamide + Diphosphate <=> 5-Amino-4-imidazolecarboxyamide + 5-Phospho-alpha-D-ribose 1-diphosphate (R04378, EC 2.4.2.7). Catalysed by adenine phosphoribosyltransferase: Spro_1134.
* IMP <=> Inosine. ATP + Inosine <=> ADP + IMP (R01131, EC 2.7.1.73). Catalysed by inosine kinase: Spro_1144.
* Inosine <=> Hypoxanthine. Inosine + H2O <=> Hypoxanthine + D-Ribose (R01770, EC 3.2.2.2). Catalysed by inosine/uridine nucleosidase: Spro_4396.
* Hypoxanthine <=> Adenine. Adenine + H2O <=> Hypoxanthine + Ammonia (R01244, EC 3.5.4.2). Catalysed by adenine deaminase: Spro_1116.
* Hypoxanthine <=> Deoxyinosine. Deoxyinosine + Orthophosphate <=> Hypoxanthine + 2-Deoxy-D-ribose 1-phosphate (R02748, EC 2.4.2.1). Catalysed by purine-nucleoside phosphorylase: Spro_4255; purine-nucleoside phosphorylase: Spro_0663.
* IMP <=> Hypoxanthine. IMP + Diphosphate <=> Hypoxanthine + 5-Phospho-alpha-D-ribose 1-diphosphate (R01132, EC 2.4.2.8). Catalysed by hypoxanthine phosphoribosyltransferase: Spro_3998.
* IMP <=> GMP. IMP + Ammonia + NADP+ <=> GMP + NADPH + H+ (R01134, EC 1.7.1.7). Catalysed by GMP reductase: Spro_0775.
* Dimethylallyl diphosphate <=> tRNA containing 6-isopentenyladenosine. Dimethylallyl diphosphate + tRNA adenine <=> Diphosphate + tRNA containing 6-isopentenyladenosine (R01122, EC 2.5.1.75). Catalysed by tRNA dimethylallyltransferase: Spro_0430.
* 3-Methyl-2-oxobutanoic acid <=> L-Valine. L-Valine + Pyruvate <=> 3-Methyl-2-oxobutanoic acid + L-Alanine (R01215, EC 2.6.1.66). Catalysed by valine--pyruvate aminotransferase: Spro_0053; alanine-synthesizing transaminase: Spro_3310.
* 2-Oxobutanoate <=> Propanoyl-CoA. 2-Oxobutanoate + CoA <=> Propanoyl-CoA + Formate (R06987, EC 2.3.1.54). Catalysed by formate C-acetyltransferase: Spro_1702.
* alpha-D-Glucose <=> D-Fructose (R00878, EC 5.3.1.5). Catalysed by xylose isomerase: Spro_0098.
* D-Fructose <=> D-Fructose 6-phosphate. ATP + D-Fructose <=> ADP + D-Fructose 6-phosphate (R00760, EC 2.7.1.4). Catalysed by fructokinase: Spro_1036, Spro_4203.
* D-Fructose 1-phosphate <=> Glycerone phosphate. D-Fructose 1-phosphate <=> Glycerone phosphate + D-Glyceraldehyde (R02568, EC 4.1.2.13). Catalysed by fructose-bisphosphate aldolase, class II: Spro_1033, Spro_2255, Spro_3944; fructose-bisphosphate aldolase, class I: Spro_3568.
* D-Fructose 1-phosphate <=> D-Fructose 1,6-bisphosphate. ATP + D-Fructose 1-phosphate <=> ADP + D-Fructose 1,6-bisphosphate (R13203, EC 2.7.1.56). Catalysed by 1-phosphofructokinase: Spro_3229.
* D-Mannose <=> D-Mannose 6-phosphate. Protein N(pi)-phospho-L-histidine + D-Mannose <=> Protein histidine + D-Mannose 6-phosphate (R02630, EC 2.7.1.191). Catalysed by mannose PTS system EIIA component: Spro_4281; mannose PTS system EIIAB component: Spro_2813; mannose PTS system EIIC component: Spro_2814, Spro_4279; mannose PTS system EIID component: Spro_2815.
